One subsystem of 1134687.230 (emmamglass/ProbioticsAndWomensHealth), a genome-scale metabolic model of Klebsiella michiganensis: 8 reactions and 23 genes.
The model file names no subsystems; reactions are grouped by the subsystem or pathway that their identifiers have in BiGG, VMH, KEGG or MetaCyc, so a group may be only a fragment of its pathway.
The model names genes by KEGG entries, such as kox:KOX_24920. These are probably homologs, not this organism's own genes.

1. Reduced Ferredoxin:Acetylene Oxidoreductase (Atp-Hydrolysing), EC 1.18.6.1
   Ethyne + H2O + ATP + H+ + Reducedferredoxin <-> Ethylene + ADP + Phosphate + Oxidizedferredoxin  (cytosol)
   Genes: kox:KOX_24920 or koc:AB185_17025 or mete:tca_01515 or dku:Desku_2205 or csc:Csac_2463 or koe:A225_3836

2. cis-1,3-Dichloropropene chlorohydrolase, EC 3.8.1.5
   cis-1,3-Dichloropropene + H2O <-> H+ + Cl- + cis-3-Chloro-2-propene-1-ol  (cytosol)
   Genes: dia:Dtpsy_1592 or capr:EQM14_03060

3. 1,2-Dichloroethane halidohydrolase, EC 3.8.1.5
   Dutch liquid + H2O <-> 2-Chloroethanol + H+ + Cl-  (cytosol)
   Genes: dia:Dtpsy_1592 or capr:EQM14_03060

4. trans-1,3-Dichloropropene chlorohydrolase, EC 3.8.1.5
   trans-1,3-Dichloropropene + H2O <-> trans-3-Chloro-2-propene-1-ol + H+ + Cl-  (cytosol)
   Genes: dia:Dtpsy_1592 or capr:EQM14_03060

5. 2-Chloroethanol:Cytochrome C Oxidoreductase, EC 1.1.2.8
   2-Chloroethanol + Pyrroloquinoline-quinone -> 2-Chloroethanal + PQQH2  (cytosol)
   Genes: sus:Acid_3122

6. Chloroacetaldehyde:NAD+ oxidoreductase, EC 1.2.1.-, 1.2.1.3
   2-Chloroethanal + H2O + NAD <-> Chloroacetic acid + NADH + 2 H+  (cytosol)
   Genes: sld:T261_0279

7. cis-3-Chloro-2-propene-1-ol:NAD+ oxidoreductase, EC 1.1.1.1
   cis-3-Chloro-2-propene-1-ol + NAD <-> NADH + H+ + cis-3-Chloroallyl aldehyde  (cytosol)
   Genes: rpb:RPB_0946 or kox:KOX_20090 or nen:NCHU2750_03280 or trb:HB776_05105 or hya:HY04AAS1_1631 or reh:H16_B1699 or ock:EXM22_12425 or koc:AB185_18845 or ret:RHE_CH00460 or bul:BW21_1944 or kox:KOX_19595 or koc:AB185_06630 or reh:H16_B0517

8. rxn06890, EC 1.2.1.3
   cis-3-Chloroallyl aldehyde + H2O -> cis-3-Chloroacrylic acid + 3 H+  (cytosol)
   Genes: sld:T261_0279

Subsystem: Chloroalkane and chloroalkene degradation